One subsystem of 1496.2548.PATRIC.KEGGprot.bhi (csbl/cdifficile_diet_interactions), a genome-scale metabolic model of an organism or community that the file does not name: 59 reactions and 57 genes.
The model file names no subsystems; reactions are grouped by the subsystem or pathway that their identifiers have in BiGG, VMH, KEGG or MetaCyc, so a group may be only a fragment of its pathway.
Identifiers like pdc:CDIF630_01876 are KEGG genes, often of other species, which seem to stand in for this genome's matching genes.

reaction | equation | compartment | EC | gene rule | PMID
Thioredoxin Reductase (Nadph) | trdox + NADPH + H+ <-> trdrd + NADP | cytosol | 1.6.4.5, 1.8.1.9 | pdc:CDIF630_01876 or chy:CHY_0560 or cdf:CD630_23560 or cdf:CD630_21170 or mkr:MKOR_10210 or mcht:MCHIJ_41150 | -
2',3'-Cyclic UMP 3'-nucleotidohydrolase | 2',3'-Cyclic UMP + H2O <-> 3'-UMP + H+ | cytosol | 3.1.4.16 | psor:RSJ16_04590 or csq:CSCA_3573 or psor:RSJ16_04585 | -
3'-nucleotidase (3'-UMP) | H2O + 3'-UMP -> Uridine + Phosphate | cytosol | 3.1.3.6 | psor:RSJ16_04590 or csq:CSCA_3573 or psor:RSJ16_04585 | -
Uridine:Phosphate Alpha-D-Ribosyltransferase | Phosphate + Uridine <-> Ribose 1-phosphate + Uracil | cytosol | 2.4.2.2, 2.4.2.3 | cdc:CD196_1085 or cdf:CD630_16600 | -
UMP diphosphorylase | Uracil + PRPP -> PPi + H+ + UMP | cytosol | 2.4.2.9 | cdf:CD630_34790 or cdf:CD630_25950 | -
Rxnqt-4150 | H2O + UMP -> Phosphate + Uridine | cytosol | 3.1.3.5 | caqu:CAQU_08040 or csq:CSCA_3573 or tco:Theco_1499 or cdc:CD196_2377 or panc:E2636_11675 | -
Cytidine Deaminase | H2O + H+ + Cytidine <-> NH3 + Uridine | cytosol | 3.5.4.5 | cdc:CD196_0730 or cdf:CD630_24380 | -
ITP:uridine 5'-phosphotransferase | ITP + Uridine <-> IDP + H+ + UMP | cytosol | 2.7.1.48 | cdc:CD196_0498 or ial:IALB_0134 | -
ITP:cytidine 5'-phosphotransferase | ITP + Cytidine <-> CMP + H+ + IDP | cytosol | 2.7.1.48 | cdc:CD196_0498 or ial:IALB_0134 | -
Ump Kinase | ATP + H+ + UMP <-> ADP + UDP | cytosol | 2.7.4.14, 2.7.4.22, 2.7.4.4 | cdc:CD196_1736 or cdf:CD630_21380 | -
dUTP:uridine 5'-phosphotransferase | Uridine + dUTP <-> dUDP + H+ + UMP | cytosol | 2.7.1.48 | cdc:CD196_0498 or ial:IALB_0134 | -
dGTP:uridine 5'-phosphotransferase | dGTP + Uridine <-> dGDP + H+ + UMP | cytosol | 2.7.1.48 | cdc:CD196_0498 or ial:IALB_0134 | -
GTP:uridine 5'-phosphotransferase | GTP + Uridine <-> GDP + H+ + UMP | cytosol | 2.7.1.48 | cdc:CD196_0498 or ial:IALB_0134 | -
UTP:uridine 5'-phosphotransferase | UTP + Uridine <-> UDP + H+ + UMP | cytosol | 2.7.1.48 | cdc:CD196_0498 or ial:IALB_0134 | -
dCTP:uridine 5'-phosphotransferase | Uridine + dCTP <-> H+ + UMP + dCDP | cytosol | 2.7.1.48 | cdc:CD196_0498 or ial:IALB_0134 | -
dTTP:uridine 5'-phosphotransferase | Uridine + TTP <-> H+ + UMP + dTDP | cytosol | 2.7.1.48 | cdc:CD196_0498 or ial:IALB_0134 | -
ATP:uridine 5'-phosphotransferase | ATP + Uridine <-> ADP + H+ + UMP | cytosol | 2.7.1.48 | cdc:CD196_0498 or ial:IALB_0134 | -
dATP:uridine 5'-phosphotransferase | dATP + Uridine <-> H+ + UMP + dADP | cytosol | 2.7.1.48 | cdc:CD196_0498 or ial:IALB_0134 | -
dATP:cytidine 5'-phosphotransferase | dATP + Cytidine <-> CMP + H+ + dADP | cytosol | 2.7.1.48 | cdc:CD196_0498 or ial:IALB_0134 | -
dTTP:cytidine 5'-phosphotransferase | TTP + Cytidine <-> dTDP + CMP + H+ | cytosol | 2.7.1.48 | cdc:CD196_0498 or ial:IALB_0134 | -
Thymidylate Kinase | ATP + H+ + dTMP <-> ADP + dTDP | cytosol | 2.7.4.12, 2.7.4.13, 2.7.4.9 | cdf:CD630_35500 | -
Cytidylate Kinase | ATP + H+ + dCMP <-> dCDP + ADP | cytosol | 2.7.4.14, 2.7.4.25 | cdc:CD196_1736 | -
dCTP:cytidine 5'-phosphotransferase | dCTP + Cytidine <-> CMP + H+ + dCDP | cytosol | 2.7.1.48 | cdc:CD196_0498 or ial:IALB_0134 | -
dGTP:cytidine 5'-phosphotransferase | dGTP + Cytidine <-> CMP + H+ + dGDP | cytosol | 2.7.1.48 | cdc:CD196_0498 or ial:IALB_0134 | -
dUTP:cytidine 5'-phosphotransferase | dUTP + Cytidine <-> CMP + H+ + dUDP | cytosol | 2.7.1.48 | cdc:CD196_0498 or ial:IALB_0134 | -
deoxyuridine:orthophosphate 2-deoxy-D-ribosyltransferase | Phosphate + Deoxyuridine <-> Uracil + deoxyribose-1-phosphate | cytosol | 2.4.2.1, 2.4.2.23, 2.4.2.3 | cdc:CD196_1085 or ols:Olsu_1422 or cdc:CD196_1084 | -
Thymidine:Phosphate Deoxy-Alpha-D-Ribosyltransferase | Phosphate + Thymidine <-> deoxyribose-1-phosphate + Thymine | cytosol | 2.4.2.2, 2.4.2.4 | cdc:CD196_1085 or cdf:CD630_16600 | -
5-Methylcytosine aminohydrolase | 5-Methylcytosine + H2O + H+ <-> Thymine + NH3 | cytosol | 3.5.4.1 | loki:Lokiarch_40350 | -
Cytidine:orthophosphate alpha-D-ribosyltransferase | Cytosine + Ribose 1-phosphate -> Phosphate + Cytidine | cytosol | 2.4.2.2 | cdc:CD196_1085 or cdf:CD630_16600 | -
UTP:cytidine 5'-phosphotransferase | UTP + Cytidine <-> UDP + CMP + H+ | cytosol | 2.7.1.48 | cdc:CD196_0498 or ial:IALB_0134 | -
ATP:cytidine 5'-phosphotransferase | ATP + Cytidine <-> ADP + CMP + H+ | cytosol | 2.7.1.-, 2.7.1.213, 2.7.1.48 | cdc:CD196_0498 or ial:IALB_0134 | -
GTP:cytidine 5'-phosphotransferase | GTP + Cytidine <-> GDP + CMP + H+ | cytosol | 2.7.1.-, 2.7.1.48 | cdc:CD196_0498 or ial:IALB_0134 | -
2',3'-Cyclic CMP 3'-nucleotidohydrolase | 2',3'-Cyclic CMP + H2O <-> 3'-CMP + H+ | cytosol | 3.1.4.16 | psor:RSJ16_04590 or csq:CSCA_3573 or psor:RSJ16_04585 | -
3'-nucleotidase (3'-cMP) | H2O + 3'-CMP -> Cytidine + Phosphate | cytosol | 3.1.3.6 | psor:RSJ16_04590 or csq:CSCA_3573 or psor:RSJ16_04585 | -
P1,P4-Bis(5'-Uridyl)-Tetraphosphate Uridylohydrolase | UppppU + H2O -> UTP + UMP + H+ | cytosol | 3.6.1.17 | tth:TT_C1859 | -
CTP synthase | H2O + ATP + L-Glutamine + UTP -> ADP + Phosphate + L-Glutamate + CTP + 2 H+ | cytosol | 6.3.4.2 | hhm:BN341_18130 | -
Utp:Ammonia Ligase (Adp-Forming) | ATP + NH3 + UTP -> ADP + Phosphate + CTP + 2 H+ | cytosol | 6.3.4.2 | hhm:BN341_18130 | -
Dutp Pyrophosphatase | dUTP + H2O -> PPi + 2 H+ + dUMP | cytosol | 3.6.1.19, 3.6.1.23 | cst:CLOST_0588 or cdf:CD630_24030 or ntr:B0W44_04475 or fat:DVK85_12320 | -
5,10-Methylenetetrahydrofolate,Nadph:Dump C-Methyltransferase | 5-10-Methylenetetrahydrofolate + dUMP + FADH2 <-> FAD + dTMP + Tetrahydrofolate | cytosol | 2.1.1.148 | cdf:CD630_00540 | -
5'-nucleotidase (dTMP) | H2O + dTMP -> Thymidine + Phosphate | cytosol | 3.1.3.35, 3.1.3.5 | caqu:CAQU_08040 or csq:CSCA_3573 or tco:Theco_1499 or cdc:CD196_2377 or panc:E2636_11675 | -
Dcmp Aminohydrolase | dCMP + H2O + H+ <-> NH3 + dUMP | cytosol | 3.5.4.12 | cdf:CD630_18990 or cdf:CD630_34770 | -
5'-Nucleotidase (Dump) | H2O + dUMP -> Deoxyuridine + Phosphate | cytosol | 3.1.3.5 | caqu:CAQU_08040 or csq:CSCA_3573 or tco:Theco_1499 or cdc:CD196_2377 or panc:E2636_11675 | -
Deoxycytidine aminohydrolase | H2O + H+ + Deoxycytidine <-> NH3 + Deoxyuridine | cytosol | 3.5.4.14, 3.5.4.5 | cdc:CD196_0730 or cdf:CD630_24380 | -
5,10-Methylenetetrahydrofolate:dUMP C-methyltransferase | 5-10-Methylenetetrahydrofolate + dUMP -> dTMP + Dihydrofolate | cytosol | 2.1.1.45 | cdc:CD196_0055 | -
Dihydropyrimidinase | Hydrouracil + H2O <-> 3-Ureidopropanoate + H+ | cytosol | 3.5.2.2 | cdc:CD196_1947 or cdf:CD630_31780 | -
Beta-ureidopropionase | H2O + 2 H+ + 3-Ureidopropanoate -> CO2 + NH3 + beta-Alanine | cytosol | 3.5.1.6 | rge:RGE_10000 | -
5,6-Dihydrothymine amidohydrolase | Dihydrothymine + H2O <-> 3-Ureidoisobutyrate + H+ | cytosol | 3.5.2.2 | cdc:CD196_1947 or cdf:CD630_31780 | -
3-Ureidoisobutyrate amidohydrolase | H2O + 2 H+ + 3-Ureidoisobutyrate -> L-3-Amino-isobutyrate + CO2 + NH3 | cytosol | 3.5.1.6 | rge:RGE_10000 | -
ODCase | Orotidylic acid + H+ -> CO2 + UMP | cytosol | 4.1.1.23 | cdc:CD196_3384 | -
5'-Nucleotidase (Dcmp) | H2O + dCMP -> Deoxycytidine + Phosphate | cytosol | 3.1.3.-, 3.1.3.5 | caqu:CAQU_08040 or csq:CSCA_3573 or tco:Theco_1499 or cdc:CD196_2377 or panc:E2636_11675 | -
Cytidine-5'-Monophosphate Phosphohydrolase | H2O + CMP -> Phosphate + Cytidine | cytosol | 3.1.3.5, 3.1.3.91 | caqu:CAQU_08040 or csq:CSCA_3573 or tco:Theco_1499 or cdc:CD196_2377 or panc:E2636_11675 | -
Cytidylate Kinase | ATP + CMP + H+ <-> CDP + ADP | cytosol | 2.7.4.14, 2.7.4.25 | cdc:CD196_1736 | -
CARBPSYN-RXN | H2O + 2 ATP + L-Glutamine + H2CO3 -> Carbamoylphosphate + 2 ADP + Phosphate + L-Glutamate + 2 H+ | cytosol | 6.3.5.5 | cdf:CD630_35890 or haxi:HAALTHF_04080n or cdf:CD630_35880 or ctc:CTC_01706 or cdc:CD196_3383 or cdc:CD196_3382 | -
Dihydroorotase | N-Carbamoyl-L-aspartate + H+ <-> H2O + S-Dihydroorotate | cytosol | 3.5.2.3 | cdc:CD196_1398 or cdc:CD196_3456 or ful:C4N20_09200 | -
(S)-Dihydroorotate:Nad+ Oxidoreductase | NAD + S-Dihydroorotate <-> NADH + Orotate + H+ | cytosol | 1.3.1.14, 1.3.3.2 | abi:Aboo_0832 or tsu:Tresu_2513 or roc:HF520_15120 or cdf:CD630_01860 | -
OPRT | PPi + H+ + Orotidylic acid <-> PRPP + Orotate | cytosol | 2.4.2.10 | cdf:CD630_01870 | -
Dihydroorotate Dehydrogenase (Ambiguous) | O2 + S-Dihydroorotate -> H2O2 + Orotate | cytosol | 1.3.3.1, 1.3.98.1 | cdc:CD196_1941 | -
Cytosine aminohydrolase | H2O + H+ + Cytosine -> NH3 + Uracil | cytosol | 3.5.4.1 | loki:Lokiarch_40350 | -
3-Hydroxypropionate:Nadp+ Oxidoreductase | Hydracrylic acid + NADP <-> NADPH + H+ + 3-Oxopropanoate | cytosol | 1.1.1.-, 1.1.1.298 | ccun:CCUN_0826 | -

Genes: abi:Aboo_0832, tsu:Tresu_2513, roc:HF520_15120, cdf:CD630_01860, pdc:CDIF630_01876, chy:CHY_0560, cdf:CD630_23560, cdf:CD630_21170, mkr:MKOR_10210, mcht:MCHIJ_41150, psor:RSJ16_04590, csq:CSCA_3573, psor:RSJ16_04585, tth:TT_C1859, cdf:CD630_00540, cst:CLOST_0588, cdf:CD630_24030, ntr:B0W44_04475, fat:DVK85_12320, cdc:CD196_1947, cdf:CD630_31780, cdc:CD196_3384, cdf:CD630_34790, cdf:CD630_25950, cdf:CD630_18990, cdf:CD630_34770, caqu:CAQU_08040, tco:Theco_1499, cdc:CD196_2377, panc:E2636_11675, cdc:CD196_1736, cdf:CD630_21380, cdc:CD196_1085, cdf:CD630_16600, ols:Olsu_1422, cdc:CD196_1084, cdc:CD196_1941, cdf:CD630_35890, haxi:HAALTHF_04080n, cdf:CD630_35880, ctc:CTC_01706, cdc:CD196_3383, cdc:CD196_3382, hhm:BN341_18130, cdc:CD196_1398, cdc:CD196_3456, ful:C4N20_09200, cdc:CD196_0730, cdf:CD630_24380, cdc:CD196_0498, ial:IALB_0134, cdf:CD630_35500, rge:RGE_10000, loki:Lokiarch_40350, cdc:CD196_0055, cdf:CD630_01870, ccun:CCUN_0826

Subsystem: Pyrimidine metabolism